Organism: Homo sapiens
Category: Metabolite Pathway / Metabolic

## Description
A triglyceride (TG, triacylglycerol, TAG, or triacylglyceride) is an ester derived from glycerol and three fatty acids. Triglycerides are the main constituents of body fat in humans and other animals, as well as vegetable fat. They are also present in the blood to enable the bidirectional transference of adipose fat and blood glucose from the liver, and are a major component of human skin oils. (Wikipedia) De novo biosynthesis of triglycerides is also known as the phosphatidic acid pathway, and it is mainly associated with the liver and adipose tissue. All membrane-localized enzymes are coloured dark green in the image. First, dihydroxyacetone phosphate (or glycerone phosphate) from glycolysis is used by the cytosolic enzyme glycerol-3-phosphate dehydrogenase [NAD(+)] to synthesize sn-glycerol 3-phosphate. Second, the mitochondrial outer membrane enzyme glycerol-3-phosphate acyltransferase esterifies an acyl-group to the sn-1 position of sn-glycerol 3-phosphate to form 1-acyl-sn-glycerol 3-phosphate (lysophosphatidic acid or LPA). The next three steps are localized to the endoplasmic reticulum membrane. The enzyme 1-acyl-sn-glycerol-3-phosphate acyltransferase converts LPA into phosphatidic acid (1,2-diacyl-sn-glycerol 3-phosphate) by esterifying an acyl-group to the sn-2 position of the glycerol backbone. Next, magnesium-dependent phosphatidate phosphatase catalyzes the conversion of phosphatidic acid into diacylglycerol. Last, the enzyme diacylglycerol O-acyltransferase synthesizes triacylglycerol from diacylglycerol and a fatty acyl-CoA.

## Proteins
Glycerol-3-phosphate acyltransferase 1, mitochondrial (GPAM, Q9HCL2); Glycerol-3-phosphate dehydrogenase [NAD(+)], cytoplasmic (GPD1, P21695); 1-acyl-sn-glycerol-3-phosphate acyltransferase alpha (AGPAT1, Q99943); Diacylglycerol O-acyltransferase 1 (DGAT1, O75907); Phosphatidate phosphatase LPIN1 (LPIN1, Q14693)

## Metabolites
Anteisoheneicosanoyl-CoA; Coenzyme A; DG(a-21:0/i-14:0/0:0); Dihydroxyacetone phosphate; Glycerol 3-phosphate; Hydrogen Ion; Isodocosanoyl-CoA; Isotetradecanoyl-CoA; LPA(a-21:0/0:0); NAD; NADH; PA(a-21:0/i-14:0); Phosphate; TG(a-21:0/i-14:0/i-22:0); Water

## Reactions
1. NADH + Dihydroxyacetone phosphate + Hydrogen Ion => NAD + Glycerol 3-phosphate; enzyme: Glycerol-3-phosphate dehydrogenase [NAD(+)], cytoplasmic (GPD1)
2. Anteisoheneicosanoyl-CoA + Glycerol 3-phosphate => Coenzyme A + LPA(a-21:0/0:0); enzyme: Glycerol-3-phosphate acyltransferase 1, mitochondrial (GPAM)
3. Isotetradecanoyl-CoA + LPA(a-21:0/0:0) => Coenzyme A + PA(a-21:0/i-14:0); enzyme: 1-acyl-sn-glycerol-3-phosphate acyltransferase alpha (AGPAT1)
4. Water + PA(a-21:0/i-14:0) => DG(a-21:0/i-14:0/0:0) + Phosphate; enzyme: Phosphatidate phosphatase LPIN1 (LPIN1)
5. DG(a-21:0/i-14:0/0:0) + Isodocosanoyl-CoA => Coenzyme A + TG(a-21:0/i-14:0/i-22:0); enzyme: Diacylglycerol O-acyltransferase 1 (DGAT1)

## Linked pathways
Glycolysis via Dihydroxyacetone phosphate

## References
PMID 18238778, PMID 21873652, PMID 16214399, PMID 8944226, PMID 24549054, PMID 7772607, PMID 14702039, PMID 17974005

Pathway: De Novo Triacylglycerol Biosynthesis TG(a-21:0/i-14:0/i-22:0) (SMP0038472, PW039376)